# 2-Oxocarboxylic acid metabolism - Cariama cristata (Red-legged seriema)
KEGG pathway ccri01210
Organism: Cariama cristata (Red-legged seriema) (Eukaryotes > Animals > Birds > Cariamiformes)
Genes are placed on KEGG's reference pathway by orthology. The organism may not use every step.
Class: Pathway map

## Citrate cycle, first carbon oxidation, oxaloacetate => 2-oxoglutarate (module M00010, partly present)
Step 1: Oxaloacetate + Acetyl-CoA => Citrate. Reaction R00351. No gene is listed for this step.
Step 2: Citrate => Isocitrate. Citrate <=> cis-Aconitate + H2O (R01325, EC 4.2.1.3). Catalysed by aconitate hydratase: 104154564, ACO1 (104161709). Then: Isocitrate <=> cis-Aconitate + H2O (R01900, EC 4.2.1.3). Catalysed by aconitate hydratase: 104154564, ACO1. Alternatively: Citrate <=> Isocitrate (R01324, EC 4.2.1.3). Catalysed by aconitate hydratase: 104154564, ACO1.
Step 3: Isocitrate => 2-Oxoglutarate. Isocitrate + NADP+ <=> Oxalosuccinate + NADPH + H+ (R01899, EC 1.1.1.42). Catalysed by isocitrate dehydrogenase: IDH1 (104155045). Then: Oxalosuccinate <=> 2-Oxoglutarate + CO2 (R00268, EC 1.1.1.42). Catalysed by isocitrate dehydrogenase: IDH1. Alternatively: Isocitrate + NADP+ <=> 2-Oxoglutarate + CO2 + NADPH + H+ (R00267, EC 1.1.1.42). Catalysed by isocitrate dehydrogenase: IDH1. Alternatively: Isocitrate + NAD+ <=> 2-Oxoglutarate + CO2 + NADH + H+ (R00709, EC 1.1.1.41). Catalysed by isocitrate dehydrogenase (NAD+): IDH3B (104156096), IDH3A (104163735).

## Further reactions
- 3-Methyl-2-oxobutanoic acid <=> L-Valine. L-Valine + 2-Oxoglutarate <=> 3-Methyl-2-oxobutanoic acid + L-Glutamate (R01214, EC 2.6.1.42). Catalysed by branched-chain amino acid aminotransferase: BCAT1 (104165257).
- (S)-3-Methyl-2-oxopentanoic acid <=> L-Isoleucine. L-Isoleucine + 2-Oxoglutarate <=> (S)-3-Methyl-2-oxopentanoic acid + L-Glutamate (R02199, EC 2.6.1.42). Catalysed by branched-chain amino acid aminotransferase: BCAT1.
- N-Acetylornithine => L-Ornithine. N-Acetylornithine + H2O <=> Acetate + L-Ornithine (R00669, EC 3.5.1.14). Catalysed by aminoacylase: ACY1 (104159570).
- 2-Oxoglutarate <=> L-Glutamate. L-Alanine + 2-Oxoglutarate <=> Pyruvate + L-Glutamate (R00258, EC 2.6.1.2). Catalysed by alanine transaminase: 104155570.
- Links 2-Oxoglutarate + L-Phenylalanine and L-Glutamate + Phenylpyruvate. L-Phenylalanine + 2-Oxoglutarate <=> Phenylpyruvate + L-Glutamate (R00694, EC 2.6.1.1). Catalysed by aspartate aminotransferase, cytoplasmic: GOT1 (104167961); aspartate aminotransferase, mitochondrial: GOT2 (104155560).
- Links 2-Oxoglutarate + L-Tyrosine and L-Glutamate + 3-(4-Hydroxyphenyl)pyruvate. L-Tyrosine + 2-Oxoglutarate <=> 3-(4-Hydroxyphenyl)pyruvate + L-Glutamate (R00734, EC 2.6.1.1). Catalysed by aspartate aminotransferase, cytoplasmic: GOT1; aspartate aminotransferase, mitochondrial: GOT2.
- 2-Oxoglutarate => Succinyl-CoA. 2-Oxoglutarate + CoA + NAD+ <=> Succinyl-CoA + CO2 + NADH + H+ (R08549, EC 1.2.1.105). Catalysed by 2-oxoglutarate dehydrogenase E1 component: 104157385; dihydrolipoyl dehydrogenase: DLD (104155945); 2-oxoglutarate dehydrogenase E2 component (dihydrolipoamide succinyltransferase): DLST (104167381).
- 2-Oxoadipate => Glutaryl-CoA. 2-Oxoadipate + CoA + NAD+ <=> Glutaryl-CoA + CO2 + NADH + H+ (R01933, EC 1.2.1.-). Catalysed by dihydrolipoyl dehydrogenase: DLD; 2-oxoglutarate dehydrogenase E2 component (dihydrolipoamide succinyltransferase): DLST; 2-oxoadipate dehydrogenase E1 component: DHTKD1 (104167150).
- 2-Oxoadipate <=> L-2-Aminoadipate. L-2-Aminoadipate + 2-Oxoglutarate <=> 2-Oxoadipate + L-Glutamate (R01939, EC 2.6.1.39). Catalysed by kynurenine/2-aminoadipate aminotransferase: AADAT (104166750).
- Pyruvate => Acetyl-CoA. Pyruvate + CoA + NAD+ <=> Acetyl-CoA + CO2 + NADH + H+ (R00209, EC 1.2.1.104). Catalysed by pyruvate dehydrogenase E1 component subunit alpha: PDHA1 (104155867); pyruvate dehydrogenase E1 component subunit beta: PDHB (104164944); dihydrolipoyl dehydrogenase: DLD; pyruvate dehydrogenase E2 component (dihydrolipoyllysine-residue acetyltransferase): DLAT (104166772).
- 3-Methyl-2-oxobutanoic acid => 2-Methylpropanoyl-CoA. 3-Methyl-2-oxobutanoic acid + CoA + NAD+ <=> 2-Methylpropanoyl-CoA + CO2 + NADH + H+ (R01210, EC 1.2.1.25). Catalysed by 2-oxoisovalerate dehydrogenase E1 component subunit beta: BCKDHB (104165765); dihydrolipoyl dehydrogenase: DLD; 2-oxoisovalerate dehydrogenase E2 component (dihydrolipoyl transacylase): DBT (104168665).
- 2-Oxobutanoate <=> (S)-2-Aminobutanoate. (S)-2-Aminobutanoate + 2-Oxoglutarate <=> 2-Oxobutanoate + L-Glutamate (R10991, EC 2.6.1.42). Catalysed by branched-chain amino acid aminotransferase: BCAT1.
- 2-Oxobutanoate <=> (S)-2-Aminobutanoate. L-Alanine + 2-Oxobutanoate <=> Pyruvate + (S)-2-Aminobutanoate (R10992, EC 2.6.1.44). Catalysed by alanine-glyoxylate transaminase / (R)-3-amino-2-methylpropionate-pyruvate transaminase: AGXT2 (104163118).
- (S)-3-Methyl-2-oxopentanoic acid => (S)-2-Methylbutanoyl-CoA. (S)-3-Methyl-2-oxopentanoic acid + CoA + NAD+ <=> (S)-2-Methylbutanoyl-CoA + CO2 + NADH + H+ (R03171, EC 1.2.1.25). Catalysed by 2-oxoisovalerate dehydrogenase E1 component subunit beta: BCKDHB; dihydrolipoyl dehydrogenase: DLD; 2-oxoisovalerate dehydrogenase E2 component (dihydrolipoyl transacylase): DBT.
- Oxaloacetate <=> L-Aspartate. L-Aspartate + 2-Oxoglutarate <=> Oxaloacetate + L-Glutamate (R00355, EC 2.6.1.1). Catalysed by aspartate aminotransferase, cytoplasmic: GOT1; aspartate aminotransferase, mitochondrial: GOT2.
- 4-Methyl-2-oxopentanoate <=> L-Leucine. L-Leucine + 2-Oxoglutarate <=> 4-Methyl-2-oxopentanoate + L-Glutamate (R01090, EC 2.6.1.42). Catalysed by branched-chain amino acid aminotransferase: BCAT1.
- 4-Methyl-2-oxopentanoate => 3-Methylbutanoyl-CoA. 4-Methyl-2-oxopentanoate + CoA + NAD+ <=> 3-Methylbutanoyl-CoA + CO2 + NADH + H+ (R01651, EC 1.2.1.25). Catalysed by 2-oxoisovalerate dehydrogenase E1 component subunit beta: BCKDHB; dihydrolipoyl dehydrogenase: DLD; 2-oxoisovalerate dehydrogenase E2 component (dihydrolipoyl transacylase): DBT.
- L-Alanine <=> Pyruvate. L-Alanine + Glyoxylate <=> Pyruvate + Glycine (R00369, EC 2.6.1.44). Catalysed by alanine-glyoxylate transaminase / (R)-3-amino-2-methylpropionate-pyruvate transaminase: AGXT2; alanine-glyoxylate transaminase / serine-glyoxylate transaminase / serine-pyruvate transaminase: AGXT (104164664).
- Links 2-Oxo-5-methylthiopentanoic acid and Homomethionine. 2-Oxo-5-methylthiopentanoic acid + L-Amino acid <=> Homomethionine + 2-Oxo acid (R08622, EC 2.6.1.-). Catalysed by branched-chain amino acid aminotransferase: BCAT1.
- Links 2-Oxo-6-methylthiohexanoic acid and Dihomomethionine. 2-Oxo-6-methylthiohexanoic acid + L-Amino acid <=> Dihomomethionine + 2-Oxo acid (R08626, EC 2.6.1.-). Catalysed by branched-chain amino acid aminotransferase: BCAT1.

## Modules complete in this genome
- Citrate cycle, second carbon oxidation, 2-oxoglutarate => oxaloacetate (M00011)
- Pyruvate oxidation, pyruvate => acetyl-CoA (M00307)
